Unassigned in Homo sapiens
Subsystem of testExtractMetModel (opencobra/cobratoolbox), a genome-scale metabolic model of Homo sapiens. It holds 13 reactions and 6 genes.

1. R group phosphotase 1 (R_group_phosphotase_1)
   ATP + CoA + R total -> AMP + Diphosphate + R total Coenzyme A  (cytosol)

2. R group phosphotase 2 (R_group_phosphotase_2)
   ATP + CoA + R total 2 position -> AMP + Diphosphate + R total 2 coenzyme A  (cytosol)

3. R group phosphotase 3 (R_group_phosphotase_3)
   ATP + CoA + R total 3 position -> AMP + Diphosphate + R total 3 Coenzyme A  (cytosol)

4. Acetate:CoA ligase (AMP-forming) Pyruvate metabolism EC:6.2.1.1 (r0097)
   ATP + H+ + acetate -> Diphosphate + Acetyl adenylate  (cytosol)
   Genes: ACSS2 or ACSS1
   Evidence: PMID 10843999, 14086739, 238571, 2901103

5. ATP:D-galactose 1-phosphotransferase Galactose metabolism EC:2.7.1.6 (r0265)
   ATP + D-Galactose -> ADP + H+ + Galactose-1P  (cytosol)
   Evidence: PMID 8908517

6. Propanoate:CoA ligase (AMP-forming) Propanoate metabolism EC:6.2.1.1 EC:6.2.1.17 (r0318)
   ATP + H+ + propionate -> Diphosphate + Propinol adenylate  (cytosol)
   Genes: ACSS3 or ACSS2 or ACSS1
   Evidence: PMID 10843999, 1924964, 2009071, 2884217, 7341659 Closed in the default model.

7. Propanoate:CoA ligase (AMP-forming) Propanoate metabolism EC:6.2.1.1 EC:6.2.1.17 (r0319)
   H+ + ATP + propionate -> Diphosphate + Propinol adenylate  (mitochondrion)
   Genes: ACSS3 or ACSS2 or ACSS1
   Evidence: PMID 10843999, 1924964, 2009071, 2884217, 7341659 Closed in the default model.

8. ATP:(R)-glycerate 3-phosphotransferase Glycine, serine and threonine metabolism EC:2.7.1.31 (r0339)
   ATP + D-glycerate -> ADP + H+ + 3-Phospho-D-glycerate  (cytosol)
   Genes: GLYCTK
   Evidence: PMID 16753811, 216417, 2537226, 6252205

9. ATP:(R)-glycerate 3-phosphotransferase Glycine, serine and threonine metabolism EC:2.7.1.31 (r0340)
   ATP + D-glycerate -> H+ + ADP + 3-Phospho-D-glycerate  (mitochondrion)
   Genes: GLYCTK
   Evidence: PMID 16753811, 216417, 2537226, 6252205

10. ATP:Sedoheptulose 7-phosphate 1-phosphotransferase EC:2.7.1.11 (r0408)
   ATP + Sedoheptulose 7-phosphate <-> ADP + H+ + sedoheptulose 1,7-bisphosphate(4-)  (cytosol)
   Genes: PFKL
   Evidence: PMID 4084320, 4272358

11. L-Histidine:4-aminobutanoate ligase (AMP-forming) Urea cycle and metabolism of amino groups EC:6.3.2.11 (r0465)
   ATP + 4-Aminobutanoate + L-histidine -> 2 H+ + AMP + Diphosphate + Homocarnosine  (cytosol)
   Genes: CARNS1
   Evidence: PMID 448355, 487087 Closed in the default model.

12. Virtual reaction/potential definition (r1319)
   H2O + ATP -> ADP + phosphate + ATP-energy  (cytosol)
   Evidence: PMID 17466261 Closed in the default model.

13. Virtual reaction/potential definition (r1320)
   H2O + ATP -> ADP + phosphate + ATP-energy  (mitochondrion)
   Evidence: PMID 17466261 Closed in the default model.

Genes: ACSS2, ACSS1, ACSS3, GLYCTK, PFKL, CARNS1